# De Novo Triacylglycerol Biosynthesis TG(i-21:0/i-21:0/12:0) (SMP0111463, PW112506)

Organism: Bos taurus
Category: Metabolic

## Summary
A triglyceride (TG, triacylglycerol, TAG, or triacylglyceride) is an ester derived from glycerol and three fatty acids. Triglycerides are the main constituents of body fat in humans and other animals, as well as vegetable fat. They are also present in the blood to enable the bidirectional transference of adipose fat and blood glucose from the liver, and are a major component of human skin oils (Wikipedia). De novo biosynthesis of triglycerides is also known as the phosphatidic acid pathway, and it is mainly associated with the liver and adipose tissue. All membrane-localized enzymes are coloured dark green in the image. First, dihydroxyacetone phosphate (or glycerone phosphate) from glycolysis is used by the cytosolic enzyme glycerol-3-phosphate dehydrogenase [NAD(+)] to synthesize sn-glycerol 3-phosphate. Second, the mitochondrial outer membrane enzyme glycerol-3-phosphate acyltransferase esterifies an acyl-group to the sn-1 position of sn-glycerol 3-phosphate to form 1-acyl-sn-glycerol 3-phosphate (lysophosphatidic acid or LPA). The next three steps are localized to the endoplasmic reticulum membrane. The enzyme 1-acyl-sn-glycerol-3-phosphate acyltransferase converts LPA into phosphatidic acid (1,2-diacyl-sn-glycerol 3-phosphate) by esterifying an acyl-group to the sn-2 position of the glycerol backbone. Next, magnesium-dependent phosphatidate phosphatase catalyzes the conversion of phosphatidic acid into diacylglycerol. Last, the enzyme diacylglycerol O-acyltransferase synthesizes triacylglycerol from diacylglycerol and a fatty acyl-CoA.

## Steps
1. NADH + Dihydroxyacetone phosphate + Hydrogen Ion => NAD + Glycerol 3-phosphate; catalyst: Glycerol-3-phosphate dehydrogenase [NAD(+)], cytoplasmic (GPD1)
2. Isoheneicosanoyl-CoA + Glycerol 3-phosphate => Coenzyme A + LPA(i-21:0/0:0); catalyst: Dihydroxyacetone phosphate acyltransferase (GNPAT)
3. Transport: LPA(i-21:0/0:0) [Mitochondrial Outer Membrane] => LPA(i-21:0/0:0) [Endoplasmic Reticulum Membrane]
4. Isoheneicosanoyl-CoA + LPA(i-21:0/0:0) => Coenzyme A + PA(i-21:0/i-21:0); catalyst: 1-acyl-sn-glycerol-3-phosphate acyltransferase alpha (AGPAT1)
5. Water + PA(i-21:0/i-21:0) => DG(i-21:0/i-21:0/0:0) + Phosphate; catalyst: Lipin 1 (LPIN1)
6. DG(i-21:0/i-21:0/0:0) + Lauroyl-CoA => Coenzyme A + TG(i-21:0/i-21:0/12:0); catalyst: Diacylglycerol O-acyltransferase 1 (DGAT1)

## Linked pathways
Glycolysis via Dihydroxyacetone phosphate

## Proteins
Glycerol-3-phosphate dehydrogenase [NAD(+)], cytoplasmic (GPD1, Q5EA88); Dihydroxyacetone phosphate acyltransferase (GNPAT, A4IF87); Lipin 1 (LPIN1, E1BPE8); Diacylglycerol O-acyltransferase 1 (DGAT1, Q8MK44); 1-acyl-sn-glycerol-3-phosphate acyltransferase alpha (AGPAT1, Q95JH2)

## Metabolites
Coenzyme A; DG(i-21:0/i-21:0/0:0); Dihydroxyacetone phosphate; Glycerol 3-phosphate; Hydrogen Ion; Isoheneicosanoyl-CoA; LPA(i-21:0/0:0); Lauroyl-CoA; NAD; NADH; PA(i-21:0/i-21:0); Phosphate; TG(i-21:0/i-21:0/12:0); Water